Cardiolipin Biosynthesis CL(14:0/18:2(9Z,11Z)/18:2(9Z,11Z)/18:2(9Z,11Z)) (PW202705)

Organism: Homo sapiens
Category: Metabolic

Reactions among these elements
1. Dihydroxyacetone phosphate + NADH => Glycerol 3-phosphate + NAD; enzyme: Glycerol-3-phosphate dehydrogenase [NAD(+)], cytoplasmic (GPD1)
2. Tetradecanoyl-CoA  + Glycerol 3-phosphate => Coenzyme A + LysoPA(14:0/0:0); enzyme: Glycerol-3-phosphate acyltransferase (GPAM), glycerol-3-phosphate acyltransferase

Proteins
Glycerol-3-phosphate dehydrogenase [NAD(+)], cytoplasmic (GPD1, P21695); 1-Acyl-sn-glycerol-3-phosphate acyltransferase epsilon (AGPAT5, Q9NUQ2); Phosphatidate cytidylyltransferase 2 (CDS2, O95674); CDP-diacylglycerol--glycerol-3-phosphate 3-phosphatidyltransferase, mitochondrial (PGS1, Q32NB8); Phosphatidylglycerophosphatase and protein-tyrosine phosphatase 1 (PTPMT1, Q8WUK0); Cardiolipin synthase (CRLS1, Q9UJA2); Glycerol-3-phosphate acyltransferase

Genes in the diagram
GPAM

Metabolites
(9Z,11Z)-Octadecadienoyl-CoA; CDP-DG(18:2(9Z,11Z)/18:2(9Z,11Z)); Coenzyme A; Cytidine monophosphate; Cytidine triphosphate; Dihydroxyacetone phosphate; Glycerol 3-phosphate; Hydrogen Ion; LysoPA(14:0/0:0); NAD; NADH; PG(16:0/16:0); Phosphate; Pyrophosphate; Tetradecanoyl-CoA ; Water

Summary
Cardiolipin (CL) is an important component of the inner mitochondrial membrane where it constitutes about 20% of the total lipid composition. It is essential for the optimal function of numerous enzymes that are involved in mitochondrial energy metabolism (Wikipedia). Cardiolipin biosynthesis occurs mainly in the mitochondria, but there also exists an alternative synthesis route for CDP-diacylglycerol that takes place in the endoplasmic reticulum. This second route may supplement this pathway. All membrane-localized enzymes are coloured dark green in the image. First, dihydroxyacetone phosphate (or glycerone phosphate) from glycolysis is used by the cytosolic enzyme glycerol-3-phosphate dehydrogenase [NAD(+)] to synthesize sn-glycerol 3-phosphate. Second, the mitochondrial outer membrane enzyme glycerol-3-phosphate acyltransferase esterifies an acyl-group to the sn-1 position of sn-glycerol 3-phosphate to form 1-acyl-sn-glycerol 3-phosphate (lysophosphatidic acid or LPA). Third, the enzyme 1-acyl-sn-glycerol-3-phosphate acyltransferase converts LPA into phosphatidic acid (PA or 1,2-diacyl-sn-glycerol 3-phosphate) by esterifying an acyl-group to the sn-2 position of the glycerol backbone. PA is then transferred to the inner mitochondrial membrane to continue cardiolipin synthesis. Fourth, magnesium-dependent phosphatidate cytidylyltransferase catalyzes the conversion of PA into CDP-diacylglycerol. Fifth, CDP-diacylglycerol--glycerol-3-phosphate 3-phosphatidyltransferase synthesizes phosphatidylglycerophosphate (PGP). Sixth, phosphatidylglycerophosphatase and protein-tyrosine phosphatase dephosphorylates PGP to form phosphatidylglycerol (PG). Last, cardiolipin synthase catalyzes the synthesis of cardiolipin by transferring a phosphatidyl group from a second CDP-diacylglycerol to PG. It requires a divalent metal cation cofactor.

References
PMID 16678169, PMID 21173190, PMID 22409430, PMID 16460752